Lactobacillus plantarum strain 8 RA-3 (Tjmoutinho/Lactobacillus): Vitamin B6 metabolism
Organism: Lactiplantibacillus plantarum
7 reactions and 4 genes.
The model file names no subsystems; reactions are grouped by the subsystem or pathway that their identifiers have in BiGG, VMH, KEGG or MetaCyc, so a group may be only a fragment of its pathway.

- H2O + NAD + D-Erythrose4-phosphate => NADH + 2 H+ + 4-Phosphoerythronate in the cytosol. D-erythrose 4-phosphate:NAD+ oxidoreductase (EC 1.2.1.72), encoded by 1590_._172_._peg_._98.
- ATP + Pyridoxal <=> ADP + Pyridoxal phosphate + H+ in the cytosol. ATP:pyridoxal 5'-phosphotransferase (EC 2.7.1.35), encoded by 1590_._172_._peg_._1005.
- H2O + 4-(Phosphonooxy)-threonine => Phosphate + 4-Hydroxy-L-threonine in the cytosol. O-Phospho-4-hydroxy-L-threonine phospho-lyase (adding water) (EC 4.2.3.1), encoded by 1590_._172_._peg_._3146.
- ATP + Pyridoxol <=> ADP + H+ + Pyridoxine phosphate in the cytosol. ATP:pyridoxine 5'-phosphotransferase (EC 2.7.1.-, 2.7.1.35), encoded by 1590_._172_._peg_._1005.
- ATP + PM <=> ADP + H+ + Pyridoxamine phosphate in the cytosol. ATP:pyridoxal 5'-phosphotransferase (EC 2.7.1.35), encoded by 1590_._172_._peg_._1005.
- 2-Oxoglutarate + 4-(Phosphonooxy)-threonine <=> L-Glutamate + 2-Oxo-3-hydroxy-4-phosphobutanoate in the cytosol. O-Phospho-4-hydroxy-L-threonine:2-oxoglutarate aminotransferase (EC 2.6.1.52), encoded by 1590_._172_._peg_._570.
- L-Glutamine + Glyceraldehyde3-phosphate + D-Ribulose5-phosphate => 3 H2O + Phosphate + Pyridoxal phosphate + L-Glutamate + H+ in the cytosol. Pyridoxal 5-phosphate synthase, no gene assigned.